One subsystem of KBase model GCF_000010985.1, a genome-scale metabolic model of Deferribacter desulfuricans SSM1: 5 reactions and 8 genes.
The model file names no subsystems; reactions are grouped by the subsystem or pathway that their identifiers have in BiGG, VMH, KEGG or MetaCyc, so a group may be only a fragment of its pathway.

- S-Adenosyl-L-methionine + S + Dethiobiotin -> L-Methionine + H+ + BIOT + 5'-Deoxyadenosine in the cytosol. Biotin synthase (EC 2.8.1.6), encoded by DEFDS_RS06535.
- NADH + H+ + 2-C-methyl-D-erythritol2-4-cyclodiphosphate -> H2O + NAD + 1-Hydroxy-2-methyl-2-butenyl 4-diphosphate in the cytosol. 2C-methyl-D-erythritol 2,4 cyclodiphosphate dehydratase, encoded by DEFDS_RS09075.
- ATP + L-Tyrosine + L-Cysteine + 1-deoxy-D-xylulose5-phosphate -> H2O + CO2 + PPi + AMP + L-Alanine + 2 H+ + 4-Methyl-5--2-phosphoethyl-thiazole + 4-Hydroxy-benzylalcohol in the cytosol. thiazole phosphate synthesis, encoded by DEFDS_RS10965 and DEFDS_RS09815 and DEFDS_RS10090 and DEFDS_RS07830 and DEFDS_RS01125.
- S-Adenosyl-L-methionine + 2 H+ + Cobalt-precorrin 2 <-> S-Adenosyl-homocysteine + Cobalt-precorrin 3 in the cytosol. Cobalt-precorrin-2 C(20)-methyltransferase (EC 2.1.1.151), encoded by DEFDS_RS10360.
- S-Adenosyl-L-methionine + 2-Demethylmenaquinone 8 -> S-Adenosyl-homocysteine + H+ + Menaquinone 8 in the cytosol. S-adenosylmethione:2-demethylmenaquinone methyltransferase, no gene assigned.

Genes: DEFDS_RS06535, DEFDS_RS09075, DEFDS_RS10965, DEFDS_RS09815, DEFDS_RS10090, DEFDS_RS07830, DEFDS_RS01125, DEFDS_RS10360

Subsystem: Cofactor and Prosthetic Group Biosynthesis